NT5046 (franciscozorrilla/melanie_screen_GEMs): Starch and sucrose metabolism
Organism: an organism or community that the file does not name
5 reactions and 4 genes.
The model file names no subsystems; reactions are grouped by the subsystem or pathway that their identifiers have in BiGG, VMH, KEGG or MetaCyc, so a group may be only a fragment of its pathway.

- H2O + Cellobiose → 2 D-Glucose in the cytosol. Beta-glucosidase (EC 3.2.1.74), encoded by NZ_CP027002_1_3346.
- ATP + H2O + Cellobiose → ADP + D-Glucose 6-phosphate + D-Glucose + H+ in the cytosol. Beta-glucoside kinase, encoded by NZ_CP027002_1_959.
- H2O + Maltose 6'-phosphate → D-Glucose 6-phosphate + D-Glucose in the cytosol. Maltose 6  phosphate glucosidase (EC 3.2.1.122), no gene assigned.
- H2O + Maltose → 2 D-Glucose in the cytosol. Alpha glucosidase (EC 3.2.1.20), encoded by NZ_CP027002_1_1693 or NZ_CP027002_1_1695.
- Maltose + Phosphate → D-Glucose + Beta D Glucose 1 phosphate in the cytosol. Maltose phosphorylase (EC 2.4.1.8), no gene assigned.